L-lysine biosynthesis III in an organism or community that the file does not name
Subsystem of R_gnavus (DriesClose/Validation-PaRMMoSaHN), a genome-scale metabolic model of an organism or community that the file does not name. It holds 7 reactions and 6 genes.

- H+ + meso-2,6-Diaminopimelate → CO2 + L-Lysine in the cytosol. meso-2,6-diaminoheptanedioate carboxy-lyase (L-lysine-forming) (EC 4.1.1.20), encoded by BPNJPA_08910.
- ATP + L-Aspartate ⇌ ADP + 4-Phospho-L-aspartate in the cytosol. ATP:L-aspartate 4-phosphotransferase (EC 2.7.2.4), encoded by BPNJPA_10380.
- Phosphate + NADP + L-Aspartate4-semialdehyde ⇌ H+ + NADPH + 4-Phospho-L-aspartate in the cytosol. L-Aspartate-4-semialdehyde:NADP+ oxidoreductase (phosphorylating) (EC 1.2.1.11), encoded by BPNJPA_05035.
- Pyruvate + L-Aspartate4-semialdehyde → H2O + H+ + (2S,4S)-4-Hydroxy-2,3,4,5-tetrahydrodipicolinate in the cytosol. L-Aspartate-4-semialdehyde hydro-lyase (adding pyruvate and cyclizing) (EC 4.3.3.7, 4.2.1.52), encoded by BPNJPA_10430.
- H+ + NADH + (2S,4S)-4-Hydroxy-2,3,4,5-tetrahydrodipicolinate → H2O + NAD + tetrahydrodipicolinate in the cytosol. 2,3,4,5-Tetrahydrodipicolinate:NAD+ oxidoreductase (EC 1.17.1.8, 1.3.1.26), encoded by BPNJPA_10425.
- H+ + NADPH + (2S,4S)-4-Hydroxy-2,3,4,5-tetrahydrodipicolinate → H2O + NADP + tetrahydrodipicolinate in the cytosol. 2,3,4,5-Tetrahydrodipicolinate:NADP+ oxidoreductase (EC 1.17.1.8, 1.3.1.26), encoded by BPNJPA_10425.
- H2O + NADP + meso-2,6-Diaminopimelate ⇌ H+ + NH3 + NADPH + L-2-Amino-6-oxopimelate in the cytosol. meso-2,6-diaminoheptanedioate:NADP+ oxidoreductase (deaminating) (EC 1.4.1.16), encoded by BPNJPA_00575.

Genes: BPNJPA_08910, BPNJPA_10380, BPNJPA_05035, BPNJPA_10430, BPNJPA_00575, BPNJPA_10425